MEint283_SEED_model (celawson87/reverseEcology): Lysine biosynthesis
Organism: an organism or community that the file does not name
7 reactions and 6 genes.
The model file names no subsystems; reactions are grouped by the subsystem or pathway that their identifiers have in BiGG, VMH, KEGG or MetaCyc, so a group may be only a fragment of its pathway.

reaction | equation | compartment | EC | gene rule | PMID
LL-2,6-Diaminoheptanedioate 2-epimerase | LL-2,6-Diaminopimelate ⇌ meso-2,6-Diaminopimelate | cytosol_0 | 5.1.1.7 | kb|g.261688.CDS.255 | -
UDP-N-acetylmuramoyl-L-alanyl-D-glutamate:meso-2,6- | ATP + UDP-N-acetylmuramoyl-L-alanyl-D-glutamate + meso-2,6-Diaminopimelate → H+ + Phosphate + UDP-N-acetylmuramoyl-L-alanyl-D-gamma-glutamyl-meso-2-6-diaminopimelate + ADP | cytosol_0 | 6.3.2.13 | kb|g.261688.CDS.423 | -
UDP-N-acetylmuramoyl-L-alanyl-D-glutamyl-meso-2,6- | ATP + UDP-N-acetylmuramoyl-L-alanyl-D-gamma-glutamyl-meso-2-6-diaminopimelate + Ala-Ala → H+ + Phosphate + ADP + UDP-N-acetylmuramoyl-L-alanyl-D-glutamyl-6-carboxy-L-lysyl-D-alanyl- D-alanine | cytosol_0 | 6.3.2.10 | kb|g.261688.CDS.422 | -
meso-2,6-Diaminoheptanedioate carboxy-lyase | H+ + meso-2,6-Diaminopimelate → CO2 + L-Lysine | cytosol_0 | 4.1.1.20 | kb|g.261688.CDS.375 | -
N-Succinyl-L-2,6-diaminoheptanedioate:2-ocoglytarate | N-Succinyl-L-2,6-diaminopimelate + 2-Oxoglutarate ⇌ L-Glutamate + N-Succinyl-L-2-amino-6-oxopimelate | cytosol_0 | 2.6.1.17 | kb|g.261688.CDS.322 | -
Succinyl-CoA:2,3,4,5-tetrahydropyridine-2,6-dicarboxylate | CoA + N-Succinyl-L-2-amino-6-oxopimelate → Succinyl-CoA + H2O + tetrahydrodipicolinate | cytosol_0 | 2.3.1.117 | kb|g.261688.CDS.411 | -
rxn03012 | L-2-Amino-6-oxopimelate → H+ + H2O + tetrahydrodipicolinate | cytosol_0 | 3.5.99.- | unknown gene | -

Genes: kb|g.261688.CDS.422, kb|g.261688.CDS.255, kb|g.261688.CDS.423, kb|g.261688.CDS.375, kb|g.261688.CDS.411, kb|g.261688.CDS.322